Flagellar assembly - Novosphingobium sp. THN1
KEGG pathway not02040
Organism: Novosphingobium sp. THN1 (Prokaryotes > Bacteria > Alphaproteobacteria > Novosphingobium)
The steps and any description are KEGG's general ones. This genome's genes are matched to them by orthology.
Only part of this genome's gene assignments is listed here.
Class: Cellular Processes > Cell motility

Genes:
- flgB (C7W88_02505): flagellar basal-body rod protein FlgB [K02387]
- flgC (C7W88_02510): flagellar basal-body rod protein FlgC [K02388]
- flgG (C7W88_02530): flagellar basal-body rod protein FlgG [K02392]
- flgK (C7W88_02550): flagellar hook-associated protein 1 [K02396]
- flgM (C7W88_02485): negative regulator of flagellin synthesis FlgM [K02398]
- C7W88_02660: flagellar hook protein [K02407]
- fliF (C7W88_02590): flagellar M-ring protein FliF [K02409]
- fliG (C7W88_02595): flagellar motor switch protein FliG [K02410]
- fliN (C7W88_02630): flagellar motor switch protein FliN [K02417]
- fliP (C7W88_02640): flagellar biosynthesis protein FliP [K02419]
- C7W88_02645: flagellar biosynthetic protein FliQ [K02420]
- fliR (C7W88_02650): flagellar biosynthesis protein FliR [K02421]
- rpoN (C7W88_06670): RNA polymerase sigma-54 factor [K03092]
